Amino sugar and nucleotide sugar metabolism in Lacticaseibacillus paracasei subsp. paracasei ATCC 25302 = DSM 5622 = JCM 8130
Subsystem of Lactobacillus paracasei subsp. paracasei DSM 5622 (Tjmoutinho/Lactobacillus), a genome-scale metabolic model of Lacticaseibacillus paracasei subsp. paracasei ATCC 25302 = DSM 5622 = JCM 8130. It holds 14 reactions and 16 genes.
The model file names no subsystems; reactions are grouped by the subsystem or pathway that their identifiers have in BiGG, VMH, KEGG or MetaCyc, so a group may be only a fragment of its pathway.

1. CDP-3,6-dideoxy-D-glucose 2-epimerase (rxn02975_c), EC 5.1.3.10
   CDPparatose ⇌ CDPtyvelose  (cytosol)
   Genes: 1423829_._3_._peg_._2510

2. N-Acetyl-D-glucosamine 1-phosphate 1,6-phosphomutase (rxn01505_c), EC 5.4.2.3
   N-Acetyl-D-glucosamine 6-phosphate ⇌ N-Acetyl-D-glucosamine1-phosphate  (cytosol)
   Genes: 1423829_._3_._peg_._807

3. UTP:N-acetyl-alpha-D-glucosamine-1-phosphate uridylyltransferase (rxn00293_c), EC 2.7.7.23
   UTP + N-Acetyl-D-glucosamine1-phosphate ⇌ PPi + UDP-N-acetylglucosamine  (cytosol)
   Genes: (1423829_._3_._peg_._1035 and 1423829_._3_._peg_._1035) or 1423829_._3_._peg_._1482

4. UDP-N-acetyl-D-glucosamine 2-epimerase (rxn00292_c), EC 3.2.1.183, 5.1.3.14
   H2O + UDP-N-acetylglucosamine → UDP + N-Acetyl-D-mannosamine  (cytosol)
   Genes: 1423829_._3_._peg_._2510

5. ATP:N-acyl-D-mannosamine 6-phosphotransferase (rxn01951_c), EC 2.7.1.60
   ATP + N-Acetyl-D-mannosamine ⇌ ADP + H+ + N-Acetylmannosamine 6-phosphate  (cytosol)
   Genes: 1423829_._3_._peg_._1124

6. UDP-N-acetyl-D-glucosamine 4-epimerase (rxn00295_c), EC 5.1.3.2, 5.1.3.7
   UDP-N-acetylglucosamine ⇌ UDP-N-acetyl-D-galactosamine  (cytosol)
   Genes: 1423829_._3_._peg_._2515 or 1423829_._3_._peg_._607 or 1423829_._3_._peg_._618

7. UDP-N-acetyl-D-glucosamine 2-epimerase (rxn00297_c), EC 5.1.3.14
   UDP-N-acetylglucosamine ⇌ UDP-N-acetyl-D-mannosamine  (cytosol)
   Genes: 1423829_._3_._peg_._2510

8. Phosphoenolpyruvate:UDP-N-acetyl-D-glucosamine 1-carboxyvinyl-transferase (rxn00461_c), EC 2.5.1.7
   UDP-N-acetylglucosamine + Phosphoenolpyruvate ⇌ Phosphate + UDP-N-acetylglucosamine enolpyruvate  (cytosol)
   Genes: 1423829_._3_._peg_._1022

9. UDP-N-acetylmuramate:NADP+ oxidoreductase (rxn02285_c), EC 1.1.1.158, 1.3.1.98
   NADP + UDP-MurNAc ⇌ NADPH + H+ + UDP-N-acetylglucosamine enolpyruvate  (cytosol)
   Genes: 1423829_._3_._peg_._1202

10. N-Acetyl-D-glucosamine-6-phosphate amidohydrolase (rxn01484_c), EC 3.5.1.25
   H2O + N-Acetyl-D-glucosamine 6-phosphate ⇌ Acetate + D-Glucosamine phosphate  (cytosol)
   Genes: 1423829_._3_._peg_._19 or 1423829_._3_._peg_._824

11. D-glucosamine-6-phosphate aminohydrolase (ketol isomerizing) (rxn00552_c), EC 3.5.99.6
   H2O + D-Glucosamine phosphate → NH3 + D-fructose-6-phosphate  (cytosol)
   Genes: 1423829_._3_._peg_._2028

12. D-Glucosamine 1-phosphate 1,6-phosphomutase (rxn01485_c), EC 5.4.2.10
   D-Glucosamine1-phosphate ⇌ D-Glucosamine phosphate  (cytosol)
   Genes: 1423829_._3_._peg_._1219 or 1423829_._3_._peg_._1572

13. Acetyl-CoA:D-glucosamine-1-phosphate N-acetyltransferase (rxn03638_c), EC 2.3.1.157
   Acetyl-CoA + D-Glucosamine1-phosphate → CoA + H+ + N-Acetyl-D-glucosamine1-phosphate  (cytosol)
   Genes: 1423829_._3_._peg_._1035 and 1423829_._3_._peg_._1035

14. ATP:D-galacturonate 1-phosphotransferase (rxn01455_c), EC 2.7.1.44
   ATP + D-Galacturonate ⇌ ADP + H+ + D-Galacturonate 1-phosphate  (cytosol)
   Genes: 1423829_._3_._peg_._160

Genes: 1423829_._3_._peg_._2510, 1423829_._3_._peg_._2515, 1423829_._3_._peg_._607, 1423829_._3_._peg_._618, 1423829_._3_._peg_._807, 1423829_._3_._peg_._19, 1423829_._3_._peg_._824, 1423829_._3_._peg_._1124, 1423829_._3_._peg_._2028, 1423829_._3_._peg_._1202, 1423829_._3_._peg_._1022, 1423829_._3_._peg_._1035, 1423829_._3_._peg_._160, 1423829_._3_._peg_._1219, 1423829_._3_._peg_._1572, 1423829_._3_._peg_._1482